One subsystem of Path2Models BMID000000141634, a genome-scale metabolic model of Shewanella baltica (strain OS155 / ATCC BAA-1091): 1 reaction.
The model assigns no subsystems; reactions are grouped by the KEGG pathway of their KEGG reaction, so a group may be only a fragment of its pathway. Arrows are two-way because the pipeline did not curate directions.

- glycocholate + H2O <=> glycine + cholate in the intracellular. Glycocholate amidohydrolase (EC 3.5.1.24), no gene assigned.

Subsystem: Primary bile acid biosynthesis